One subsystem of Lactobacillus paracasei subsp. paracasei ATCC 25302 (Tjmoutinho/Lactobacillus), a genome-scale metabolic model of Lacticaseibacillus paracasei subsp. paracasei ATCC 25302 = DSM 5622 = JCM 8130: 3 reactions and 3 genes.
The model file names no subsystems; reactions are grouped by the subsystem or pathway that their identifiers have in BiGG, VMH, KEGG or MetaCyc, so a group may be only a fragment of its pathway.

- H2O + Inositol 1-phosphate -> Phosphate + L-Inositol in the cytosol. 1D-myo-Inositol 1-phosphate phosphohydrolase (EC 3.1.3.25), encoded by 525337_._3_._peg_._148.
- ATP + Inositol 1,3,4,6-tetrakisphosphate <-> ADP + Inositol 1,3,4,5,6-pentakisphosphate in the cytosol. ATP:1D-myo-inositol-1,3,4,6-tetrakisphosphate 5-phosphotransferase (EC 2.7.1.140), encoded by 525337_._3_._peg_._1849 or 525337_._3_._peg_._2392.
- H2O + Inositol 4-phosphate -> Phosphate + L-Inositol in the cytosol. 1D-myo-Inositol 4-phosphate phosphohydrolase (EC 3.1.3.25), encoded by 525337_._3_._peg_._148.

Genes: 525337_._3_._peg_._148, 525337_._3_._peg_._1849, 525337_._3_._peg_._2392

Subsystem: Inositol phosphate metabolism